One subsystem of 657318.4 (emmamglass/Bacterial_Pathogens_GENRE_Database), a genome-scale metabolic model of Agathobacter rectalis DSM 17629: 20 reactions and 60 genes.
The model file names no subsystems; reactions are grouped by the subsystem or pathway that their identifiers have in BiGG, VMH, KEGG or MetaCyc, so a group may be only a fragment of its pathway.
Gene identifiers with a prefix, such as pih:UB51_19140, appear to be sequence matches in KEGG and can belong to other species.

reaction | equation | compartment | EC | gene rule | PMID
D-xylose xylohydrolase | H2O => beta-D-Xylose | cytosol | 3.2.1.37 | pih:UB51_19140 or pms:KNP414_01380 or ccb:Clocel_1431 or pib:BBD41_01295 or paej:H70737_14955 or plen:EIM92_01995 or roc:HF520_00670 or paef:R50345_22130 or tpi:TREPR_1328 or eav:EH197_02955 or hol:HORIV_58920 or cbk:CLL_A0691 or ert:EUR_20740 or paea:R70723_24165 or pmw:B2K_08645 or ecas:ECBG_00066 | -
D-Glucoside glucohydrolase | D-Glucoside + H2O <=> D-Glucose + ROH | cytosol | 3.2.1.21 | ert:EUR_17040 or pms:KNP414_03467 or ert:EUR_20760 or noa:BKM31_32915 or now:GBF35_11770 or ert:EUR_24580 | -
Glycoside Hydrolase Family 77 Protein, Located In Cytosol | Maltose <=> D-Glucose + Amylose | cytosol | 2.4.1.25 | rix:RO1_25150 or ert:EUR_14230 | -
1,4-alpha-D-Glucan:orthophosphate alpha-D-glucosyltransferase | Glucose-1-phosphate + Amylose <=> Phosphate + Starch | cytosol | 2.4.1.1 | rix:RO1_25150 or let:O77CONTIG1_04657 or ere:EUBREC_2426 or ert:EUR_14230 or ert:EUR_20850 or ert:EUR_14250 | -
R09995 | H2O + Starch <=> TRHL | cytosol | - | ert:EUR_14030 or ert:EUR_08140 | -
alpha-maltose 1-phosphate:(1->4)-alpha-D-glucan 4-alpha-D-maltosyltransferase | 4-O-alpha-D-glucopyranosyl-1-O-phosphonato-alpha-D-glucopyranose <=> Phosphate + 2 Amylose | cytosol | 2.4.99.16 | pbp:STSP1_00166 | -
Cellobiose Glucohydrolase | CELB + H2O <=> 2 beta-D-Glucose | cytosol | 3.2.1.21 | ert:EUR_17040 or pms:KNP414_03467 or ert:EUR_20760 or noa:BKM31_32915 or now:GBF35_11770 or ert:EUR_24580 | -
Isomaltose 6-alpha-D-glucanohydrolase | Brachiose + H2O <=> beta-D-Glucose + ALPHA-D-GLUCOSE | cytosol | 3.2.1.10 | ert:EUR_19480 or cbe:Cbei_0735 | -
Cellobiose:Phosphate Alpha-D-Glucosyltransferase | Glucose-1-phosphate + beta-D-Glucose => beta-Cellobiose + Phosphate | cytosol | 2.4.1.20 | ere:EUBREC_1072 or ert:EUR_24620 | -
maltose glucohydrolase | H2O + Maltose <=> 2 ALPHA-D-GLUCOSE | cytosol | 3.2.1.20 | ere:EUBREC_3678 or gwc:GWCH70_0704 or ert:EUR_01450 | -
R06088 | H2O + Sucrose <=> FRUCTOSE + ALPHA-D-GLUCOSE | cytosol | 3.2.1.20, 3.2.1.26, 3.2.1.48 | ere:EUBREC_3678 or gwc:GWCH70_0704 or ert:EUR_25550 or ert:EUR_01450 or ert:EUR_31590 or eav:EH197_20045 or ert:EUR_31800 | -
Hexokinase | ATP + FRUCTOSE <=> ADP + H+ + 6-O-phosphonato-beta-D-fructofuranose | cytosol | 2.7.1.1, 2.7.1.4 | ert:EUR_10400 or ert:EUR_31600 | -
1,4-alpha-D-glucan glucohydrolase | H2O => beta-D-Glucose | cytosol | 3.2.1.21, 3.2.1.3 | ert:EUR_17040 or pms:KNP414_03467 or ert:EUR_20760 or noa:BKM31_32915 or now:GBF35_11770 or ert:EUR_24580 | -
Cyclomaltodextrin dextrin-hydrolase (decyclizing) | Cyclomaltodextrin + H2O <=> Maltodextrin | cytosol | 3.2.1.54 | ert:EUR_14770 or ert:EUR_05180 or rch:RUM_22620 or ert:EUR_20480 | -
beta-D-Glucose 1-phosphate 1,6-phosphomutase | beta-D-Glucose 1-phosphate <=> beta-D-Glucose 6-phosphate | cytosol | 5.4.2.6 | esu:EUS_01420 | -
UDP-glucose:glycogen 4-alpha-D-glucosyltransferase | UDP => UDP-glucose | cytosol | 2.4.1.11, 2.4.1.12, 2.4.1.168 | aoz:HUE56_00285 or ccb:Clocel_1602 or pbor:BSF38_00465 or say:TPY_1410 or dni:HX89_10875 | -
Sucrose:Phosphate Alpha-D-Glucosyltransferase | Phosphate + Sucrose <=> D-Fructose + Glucose-1-phosphate | cytosol | 2.4.1.7 | ert:EUR_01360 | -
Beta-Fructofuranosidase | 6-Phosphosucrose + H2O <=> D-glucose-6-phosphate + D-Fructose | cytosol | 3.2.1.26 | ert:EUR_31590 or eav:EH197_20045 or ert:EUR_31800 | -
Adenosine Diphosphate Glucose Pyrophosphorylase | ATP + Glucose-1-phosphate => PPi + ADPglucose | cytosol | 2.7.7.27 | ert:EUR_17860 or ert:EUR_01030 or ert:EUR_01040 or ert:EUR_17870 | -
Protein-N(pai)-phosphohistidine:sugar N(pai)-phosphotransferase | Maltose + Protein N-pros-phosphohistidine <=> maltose-6-phosphate + Protein histidine | cytosol | 2.7.1.69 | caer:CSV91_06825 | -

Subsystem: Starch and sucrose metabolism